Pathway: Bacterial secretion system - Chlamydia trachomatis IU888
KEGG pathway ctra03070
Organism: Chlamydia trachomatis IU888 (Prokaryotes > Bacteria > Chlamydiota > Chlamydia)
Genes are placed on KEGG's reference pathway by orthology. The organism may not use every step.
Class: Environmental Information Processing > Membrane transport

Gram-negative bacteria secrete a wide range of proteins whose functions include biogenesis of organelles, such as pilli and flagella, nutrient acquisition, virulence, and efflux of drugs and other toxins. Six distinct secretion systems have been shown to mediate protein export through the inner and outer membranes of Gram-negative bacteria. These pathways are highly conserved throughout the Gram-negative bacterial species. In Gram-positive bacteria, secreted proteins are commonly translocated across the single membrane by the Sec pathway or the two-arginine (Tat) pathway.

Genes:
  BN442_6801: conserved hypothetical protein [K04056]
  BN442_6841: Type III secretion structural protein (outer membrane ring) [K03219]
  lcrE (BN442_0901): low calcium response protein E (TTSS effector protein) [K04058]
  sctJ (BN442_5671): type III secretion system protein, membrane component [K03222]
  sctR (BN442_5701): type III secretion system, membrane protein [K03226]
  sctS (BN442_5711): type III secretion system, membrane protein [K03227]
  sctT (BN442_5721): type III secretion system, membrane protein [K03228]
  sctU (BN442_0921): type III secretion system inner membrane protein [K03229]
  lcrD (BN442_0911): low calcium response protein [K03230]
  (predicted: to be part of the TTSS apparatus) [K03230]
  sctN (BN442_6791): ATP synthase (predicted TTSS protein) [K03224; EC 7.4.2.8]
  sctL (BN442_5691): type III secretion system protein [K03223]
  gspD (BN442_5801): general secretion pathway protein [K02453]
  gspF (BN442_5781): general secretion pathway protein F [K02455]
  gspE (BN442_5791): general secretion pathway protein E [K02454; EC 7.4.2.8]
  secF (BN442_4551): protein translocase (secFG fusion protein) [K12257]
  secE (BN442_3211): protein translocase subunit [K03073]
  secG (BN442_3551): preprotein translocase [K03075]
  secY (BN442_5181): protein translocase subunit [K03076]
  BN442_7511: preprotein translocase [K03210]
  oxaA (BN442_2511): inner membrane protein [K03217]
  secA (BN442_7111): preprotein translocase subunit [K03070; EC 7.4.2.8]
  ftsY (BN442_8331): Cell Division Protein [K03110]
  ffh (BN442_0251): signal recognition particle, subunit FFH/SRP54 [K03106; EC 3.6.5.4]
